One subsystem of DL (cumbof/muODE), a genome-scale metabolic model of an organism or community that the file does not name: 3 reactions and 2 genes.

reaction | equation | compartment | EC | gene rule | PMID
(R)-Glycerate:NAD+ oxidoreductase | H+ + Tartronate semialdehyde + NADH → NAD + Glycerate | cytosol | 1.1.1.60 | CP102280_1_1648 | -
ATP:(R)-glycerate 2-phosphotransferase | ATP + Glycerate → H+ + ADP + 2-Phospho-D-glycerate | cytosol | 2.7.1.165 | CP102280_1_397 | -
(R)-Glycerate:NADP+ oxidoreductase | H+ + Tartronate semialdehyde + NADPH → NADP + Glycerate | cytosol | 1.1.1.60 | CP102280_1_1648 | -

Genes: CP102280_1_1648, CP102280_1_397

Subsystem: D-glucarate degradation I